One subsystem of Yersinia pestis CO92_GCF_000009065.1.seed (wupeng1998/PEAR), a genome-scale metabolic model of Yersinia pestis CO92: 5 reactions and 4 genes.
The model file names no subsystems; reactions are grouped by the subsystem or pathway that their identifiers have in BiGG, VMH, KEGG or MetaCyc, so a group may be only a fragment of its pathway.

reaction | equation | compartment | EC | gene rule | PMID
1D-myo-Inositol 1-phosphate phosphohydrolase | H2O + Inositol 1-phosphate => Phosphate + L-Inositol | cytosol | 3.1.3.25 | suhB [WP_002213305.1] | -
ATP:5-dehydro-2-deoxy-D-gluconate 6-phosphotransferase | ATP + 5-Dehydro-2-deoxy-D-gluconate => ADP + H+ + DKHP | cytosol | 2.7.1.92 | YPO_RS13880 [WP_002210304.1] | -
5-Deoxy-glucuranate isomerase | 5-Deoxy glucuronic acid <=> DKH | cytosol | 5.3.1.- | iolB [WP_002210306.1] | -
1D-myo-Inositol 4-phosphate phosphohydrolase | H2O + Inositol 4-phosphate => Phosphate + L-Inositol | cytosol | 3.1.3.25 | suhB [WP_002213305.1] | -
2,4,6/3,5-Pentahydroxycyclohexanone hydro-lyase | 2-Inosose => H2O + DKDI | cytosol | 4.2.1.44 | iolE [WP_002214721.1] | -

Subsystem: Inositol phosphate metabolism